Benzoate degradation in Phascolarctobacterium succinatutens
Subsystem of 626940.1115 (emmamglass/ProbioticsAndWomensHealth), a genome-scale metabolic model of Phascolarctobacterium succinatutens. It holds 3 reactions and 5 genes.
The model file names no subsystems; reactions are grouped by the subsystem or pathway that their identifiers have in BiGG, VMH, KEGG or MetaCyc, so a group may be only a fragment of its pathway.
Identifiers like fsu:Fisuc_1694 are KEGG genes, often of other species, which seem to stand in for this genome's matching genes.

1. 4-Carboxymuconolactone carboxy-lyase (rxn02483_c), EC 4.1.1.44
   4-Carboxymuconolactone + H+ -> 3-oxoadipate-enol-lactone + CO2  (cytosol)
   Genes: fsu:Fisuc_1694 or pfac:PFJ30894_00157 or vbc:C5Q97_18630

2. 2,3-Dihydroxybenzoate carboxy-lyase (rxn00592_c), EC 4.1.1.46
   2,3-Dihydroxybenzoate + H+ -> Catechol + CO2  (cytosol)
   Genes: rpb:RPB_3105

3. 4-oxalocrotonate tautomerase (rxn02788_c), EC 5.3.2.-, 5.3.2.6
   2-Hydroxymuconate <-> 4-Oxalocrotonate  (cytosol)
   Genes: pfac:PFJ30894_00482